A KEGG organism pathway
Organism: Bacillus velezensis FZB42 (Prokaryotes > Bacteria > Bacilli > Bacillus)
Projected from a reference pathway through KEGG orthologs, so not all of it need apply to this organism.

Genes:
- mfd (RBAM_000640): transcription-repair coupling factor [K03723; EC 5.6.2.4]
- uvrA (RBAM_032300): excinuclease ABC subunit UvrA [K03701]
- uvrB (RBAM_032310): excinuclease ABC subunit B [K03702]
- uvrC (RBAM_025550): excinuclease ABC subunit UvrC [K03703]
- pcrA (RBAM_007010): DNA helicase PcrA [K03657; EC 5.6.2.4]
- RBAM_011840: ATP-dependent helicase [K03657; EC 5.6.2.4]
- RBAM_030620: helicase [K03657; EC 5.6.2.4]
- polA (RBAM_026130): DNA polymerase I [K02335; EC 2.7.7.7]
- ligA (RBAM_007020): NAD-dependent DNA ligase LigA [K01972; EC 6.5.1.2]

Name of this pathway: Nucleotide excision repair - Bacillus velezensis FZB42
KEGG pathway bay03420
Class: Genetic Information Processing > Replication and repair
